MD2_refined (SystemsBioinformatics/pub-data): Transport
Organism: Lactiplantibacillus plantarum WCFS1
115 reactions and 115 genes.

1. Glycerol transport via channel
   Glycerol [extracellular space] -> Glycerol [cytosol]
   Genes: lp_3436 or lp_0372

2. D-glucose transport via PEP:Pyr PTS
   D-Glucose [extracellular space] + Phosphoenolpyruvate [cytosol] -> D-Glucose 6-phosphate [cytosol] + Pyruvate [cytosol]
   Genes: lp_1274 and lp_1273 and (lp_0576 or lp_0575 or lp_0577)

3. Pyruvate transport in via proton symport
   H+ [extracellular space] + Pyruvate [extracellular space] <-> H+ [cytosol] + Pyruvate [cytosol]
   Genes: lp_2514

4. L proline reversible transport via proton symport
   H+ [extracellular space] + L-Proline [extracellular space] -> H+ [cytosol] + L-Proline [cytosol]
   Genes: lp_3563

5. L methionine R oxide transport via ABC system
   ATP [cytosol] + H2O [cytosol] + L methionine R oxide [extracellular space] -> ADP [cytosol] + H+ [cytosol] + L methionine R oxide [cytosol] + Phosphate [cytosol]
   Genes: lp_3210 or (lp_2351 and lp_2352 and lp_2350)

6. Sodium proton antiporter (H:NA is 1.5)
   3 H+ [extracellular space] + 2 Sodium [cytosol] -> 3 H+ [cytosol] + 2 Sodium [extracellular space]
   Genes: lp_2608

7. N acetylgalactosamine PTS
   N Acetyl D galactosamine [extracellular space] + Phosphoenolpyruvate [cytosol] -> N Acetyl D galactosamine 6 phosphate C8H16NO9P [cytosol] + Pyruvate [cytosol]
   Genes: lp_1274 and lp_1273

8. L serine reversible transport via proton symport
   H+ [extracellular space] + L-Serine [extracellular space] <-> H+ [cytosol] + L-Serine [cytosol]
   Genes: lp_0120 or lp_2240

9. Potassium reversible transport  via proton symport
   H+ [extracellular space] + Potassium [extracellular space] -> H+ [cytosol] + Potassium [cytosol]
   Genes: lp_2177 or lp_2176

10. Salicin transport via PEP:Pyr PTS
   Phosphoenolpyruvate [cytosol] + Salicin [extracellular space] -> Pyruvate [cytosol] + Salicin 6-phosphate [cytosol]
   Genes: lp_3513

11. L-arabinose transport via ABC system, EC 3.6.3.17
   L-Arabinose [extracellular space] + ATP [cytosol] + H2O [cytosol] -> ADP [cytosol] + L-Arabinose [cytosol] + H+ [cytosol] + Phosphate [cytosol]
   Genes: lp_1326

12. Sodium proton antiporter  HNA is 11
   H+ [extracellular space] + Sodium [cytosol] -> H+ [cytosol] + Sodium [extracellular space]
   Genes: lp_0192 or lp_0815 or lp_0902

13. Sodium proton antiporter (H:NA is 2)
   2 H+ [extracellular space] + Sodium [cytosol] -> 2 H+ [cytosol] + Sodium [extracellular space]
   Genes: lp_2608

14. Dipeptide transport via ABC system  gly pro L
   ATP [cytosol] + Gly pro L [extracellular space] + H2O [cytosol] -> ADP [cytosol] + Gly pro L [cytosol] + H+ [cytosol] + Phosphate [cytosol]
   Genes: lp_0201 and lp_1264 and lp_1263 and lp_1262

15. Dipeptide transport via ABC system  cgly
   ATP [cytosol] + Cys Gly [extracellular space] + H2O [cytosol] -> ADP [cytosol] + Cys Gly [cytosol] + H+ [cytosol] + Phosphate [cytosol]
   Genes: lp_0201 and lp_1264 and lp_1263 and lp_1262

16. Dipeptide transport via ABC system  met ala
   ATP [cytosol] + H2O [cytosol] + Met L ala L [extracellular space] -> ADP [cytosol] + H+ [cytosol] + Met L ala L [cytosol] + Phosphate [cytosol]
   Genes: lp_0201 and lp_1264 and lp_1263 and lp_1262

17. Dipeptide transport via ABC system  gly asp
   ATP [cytosol] + Gly asp L [extracellular space] + H2O [cytosol] -> ADP [cytosol] + Gly asp L [cytosol] + H+ [cytosol] + Phosphate [cytosol]
   Genes: lp_0201 and lp_1264 and lp_1263 and lp_1262

18. Dipeptide transport via ABC system  gly glu
   ATP [cytosol] + Gly glu L [extracellular space] + H2O [cytosol] -> ADP [cytosol] + Gly glu L [cytosol] + H+ [cytosol] + Phosphate [cytosol]
   Genes: lp_0201 and lp_1264 and lp_1263 and lp_1262

19. Glycine reversible transport via proton symport
   Glycine [extracellular space] + H+ [extracellular space] <-> Glycine [cytosol] + H+ [cytosol]
   Genes: lp_3339

20. Puromycin efflux  via ABC system
   ATP [cytosol] + H2O [cytosol] + Puromycin [cytosol] -> ADP [cytosol] + H+ [cytosol] + Phosphate [cytosol] + Puromycin [extracellular space]
   Genes: lp_1302

21. Crotonobetaine transport in via ABC system
   ATP [cytosol] + Crotonobetaine [extracellular space] + H2O [cytosol] -> ADP [cytosol] + Crotonobetaine [cytosol] + H+ [cytosol] + Phosphate [cytosol]
   Genes: lp_1608 and lp_1609 and lp_1610 and lp_1607

22. Calcium efflux  via ABC system, EC 3.6.3.-, 3.6.3.8
   ATP [cytosol] + Calcium [cytosol] + H2O [cytosol] -> ADP [cytosol] + Calcium [extracellular space] + H+ [cytosol] + Phosphate [cytosol]
   Genes: lp_0567

23. Ferrichrome transport via ABC system
   ATP [cytosol] + Ferrichrome C24H38FeN9O11 [extracellular space] + H2O [cytosol] -> ADP [cytosol] + Ferrichrome C24H38FeN9O11 [cytosol] + H+ [cytosol] + Phosphate [cytosol]
   Genes: lp_3103 and lp_3104 and lp_3106 and lp_3105

24. D-mannose transport via PEP:Pyr PTS
   D-Mannose [extracellular space] + Phosphoenolpyruvate [cytosol] -> D-Mannose 6-phosphate [cytosol] + Pyruvate [cytosol]
   Genes: lp_1274 and lp_1273 and (lp_0576 or lp_0575 or lp_0577)

25. L-glutamine transport via ABC system, EC 3.6.3.21
   ATP [cytosol] + L-Glutamine [extracellular space] + H2O [cytosol] -> ADP [cytosol] + L-Glutamine [cytosol] + H+ [cytosol] + Phosphate [cytosol]
   Genes: lp_0802 and lp_0803

26. Manganese transport in via proton symport
   H+ [extracellular space] + Manganese [extracellular space] -> H+ [cytosol] + Manganese [cytosol]
   Genes: lp_0275

27. Uridine transport in via sodium symport
   Sodium [extracellular space] + Uridine [extracellular space] -> Sodium [cytosol] + Uridine [cytosol]
   Genes: lp_3204

28. D-sorbitol transport via PEP:Pyr PTS
   Phosphoenolpyruvate [cytosol] + D-Sorbitol [extracellular space] -> Pyruvate [cytosol] + D-Sorbitol 6-phosphate [cytosol]
   Genes: lp_1274 and lp_1273

29. Xanthine transport in via proton symport
   H+ [extracellular space] + Xanthine [extracellular space] -> H+ [cytosol] + Xanthine [cytosol]
   Genes: lp_2710

30. Ornithine transport via diffusion
   Ornithine [extracellular space] <-> Ornithine [cytosol]
   Genes: lp_3278

31. Alpha ketoglutaratemalate transporter
   2-Oxoglutarate [cytosol] + L-Malate [extracellular space] <-> 2-Oxoglutarate [extracellular space] + L-Malate [cytosol]
   Genes: lp_1102

32. Arsenobetaine transport in via ABC system
   ARSENOBETAINE C5H11AsO2 [extracellular space] + ATP [cytosol] + H2O [cytosol] -> ADP [cytosol] + ARSENOBETAINE C5H11AsO2 [cytosol] + H+ [cytosol] + Phosphate [cytosol]
   Genes: lp_1608 and lp_1609 and lp_1610 and lp_1607

33. Iron (II) transport via ABC system
   ATP [cytosol] + Fe2+ [extracellular space] + H2O [cytosol] -> ADP [cytosol] + Fe2+ [cytosol] + H+ [cytosol] + Phosphate [cytosol]
   Genes: lp_1466

34. Thymidine transport in via sodium symport
   Sodium [extracellular space] + Thymidine [extracellular space] -> Sodium [cytosol] + Thymidine [cytosol]
   Genes: lp_3204

35. L threonine reversible transport via proton symport
   H+ [extracellular space] + L-Threonine [extracellular space] <-> H+ [cytosol] + L-Threonine [cytosol]
   Genes: lp_0068

36. 2 Aminoethyl phosphonate AEP transport via ABC system
   2 Aminoethyl phosphonate [extracellular space] + ATP [cytosol] + H2O [cytosol] -> 2 Aminoethyl phosphonate [cytosol] + ADP [cytosol] + H+ [cytosol] + Phosphate [cytosol]
   Genes: (lp_0713 and lp_0714) or lp_0714

37. Maltose transport via ABC system, EC 3.6.3.19
   ATP [cytosol] + H2O [cytosol] + Maltose [extracellular space] -> ADP [cytosol] + H+ [cytosol] + Maltose [cytosol] + Phosphate [cytosol]
   Genes: lp_0177 and lp_0176 and lp_0175 and lp_3635

38. D-alanine transport via proton symport
   D-Alanine [extracellular space] + H+ [extracellular space] <-> D-Alanine [cytosol] + H+ [cytosol]
   Genes: lp_3339

39. D-fructose transport via PEP:Pyr PTS
   D-Fructose [extracellular space] + Phosphoenolpyruvate [cytosol] -> D-Fructose 1-phosphate [cytosol] + Pyruvate [cytosol]
   Genes: (lp_1274 and lp_1273 and (lp_0576 or lp_0575 or lp_0577)) or (lp_1274 and lp_1273 and lp_2097)

40. D-methionine transport via ABC system
   ATP [cytosol] + H2O [cytosol] + D-Methionine [extracellular space] -> ADP [cytosol] + H+ [cytosol] + D-Methionine [cytosol] + Phosphate [cytosol]
   Genes: lp_3210 or (lp_2351 and lp_2352 and lp_2350)

41. Spermidine transport in via proton antiport
   H+ [extracellular space] + Spermidine [cytosol] -> H+ [cytosol] + Spermidine [extracellular space]
   Genes: lp_0770

42. Cytidine transport in via sodium symport
   Cytidine [extracellular space] + Sodium [extracellular space] -> Cytidine [cytosol] + Sodium [cytosol]
   Genes: lp_3204

43. D gluconate transport via proton symport
   D Gluconate [extracellular space] + H+ [extracellular space] <-> D Gluconate [cytosol] + H+ [cytosol]
   Genes: lp_1249

44. Guanine reversible transport via proton symport
   Guanine [extracellular space] + H+ [extracellular space] -> Guanine [cytosol] + H+ [cytosol]
   Genes: lp_2712

45. Cobalt transport via ABC system
   ATP [cytosol] + Co2+ [extracellular space] + H2O [cytosol] -> ADP [cytosol] + Co2+ [cytosol] + H+ [cytosol] + Phosphate [cytosol]
   Genes: (lp_0148 and lp_0149) or lp_0218 or (lp_1073 and lp_1075)

46. Dipeptide transport via ABC system  gly asn
   ATP [cytosol] + Gly asn L [extracellular space] + H2O [cytosol] -> ADP [cytosol] + Gly asn L [cytosol] + H+ [cytosol] + Phosphate [cytosol]
   Genes: lp_0201 and lp_1264 and lp_1263 and lp_1262

47. Dipeptide transport via ABC system  gly gln
   ATP [cytosol] + Gly Gln [extracellular space] + H2O [cytosol] -> ADP [cytosol] + Gly Gln [cytosol] + H+ [cytosol] + Phosphate [cytosol]
   Genes: lp_0201 and lp_1264 and lp_1263 and lp_1262

48. Dipeptide transport via ABC system  ala gly
   L alanylglycine [extracellular space] + ATP [cytosol] + H2O [cytosol] -> L alanylglycine [cytosol] + ADP [cytosol] + H+ [cytosol] + Phosphate [cytosol]
   Genes: lp_0201 and lp_1264 and lp_1263 and lp_1262

49. Dipeptide transport via ABC system  ala thr
   Ala L Thr L [extracellular space] + ATP [cytosol] + H2O [cytosol] -> ADP [cytosol] + Ala L Thr L [cytosol] + H+ [cytosol] + Phosphate [cytosol]
   Genes: lp_0201 and lp_1264 and lp_1263 and lp_1262

50. Nitrite transport out via proton antiport
   H+ [extracellular space] + Nitrite [cytosol] -> H+ [cytosol] + Nitrite [extracellular space]
   Genes: lp_1481

51. Dipeptide transport via ABC system  ala gln
   Ala Gln [extracellular space] + ATP [cytosol] + H2O [cytosol] -> ADP [cytosol] + Ala Gln [cytosol] + H+ [cytosol] + Phosphate [cytosol]
   Genes: lp_0201 and lp_1264 and lp_1263 and lp_1262

52. Riboflavin transport in via proton symport
   H+ [extracellular space] + Riboflavin [extracellular space] -> H+ [cytosol] + Riboflavin [cytosol]
   Genes: lp_1887

53. Trehalose transport via PEP:Pyr PTS, EC 2.7.1.69
   Phosphoenolpyruvate [cytosol] + Trehalose [extracellular space] -> Pyruvate [cytosol] + Alpha,alpha'-Trehalose 6-phosphate [cytosol]
   Genes: lp_1274 and lp_0264 and lp_1273

54. Zinc transport out via antiport
   H+ [extracellular space] + Potassium [extracellular space] + Zinc [cytosol] -> H+ [cytosol] + Potassium [cytosol] + Zinc [extracellular space]
   Genes: lp_3288

55. D-glucosamine transport via PEP:Pyr PTS
   D-Glucosamine [extracellular space] + Phosphoenolpyruvate [cytosol] -> D-Glucosamine 6-phosphate [cytosol] + Pyruvate [cytosol]
   Genes: lp_2531

56. L isoleucine reversible transport via proton symport
   H+ [extracellular space] + L-Isoleucine [extracellular space] -> H+ [cytosol] + L-Isoleucine [cytosol]
   Genes: lp_3185

57. L isoleucine reversible transport via proton symport
   H+ [extracellular space] + L-Isoleucine [extracellular space] <-> H+ [cytosol] + L-Isoleucine [cytosol]
   Genes: lp_2213

58. L valine reversible transport via proton symport
   H+ [extracellular space] + L-Valine [extracellular space] <-> H+ [cytosol] + L-Valine [cytosol]
   Genes: lp_2213

59. Uracil transport in via proton symport
   H+ [extracellular space] + Uracil [extracellular space] -> H+ [cytosol] + Uracil [cytosol]
   Genes: lp_2371

60. N-Acetyl-D-glucosamine transport via PEP:Pyr PTS
   N-Acetyl-D-glucosamine [extracellular space] + Phosphoenolpyruvate [cytosol] -> N-Acetyl-D-glucosamine 6-phosphate [cytosol] + Pyruvate [cytosol]
   Genes: (lp_1274 and lp_1273) or (lp_1274 and lp_1273)

61. L-carnitine transport via ABC system
   ATP [cytosol] + L-Carnitine [extracellular space] + H2O [cytosol] -> ADP [cytosol] + L-Carnitine [cytosol] + H+ [cytosol] + Phosphate [cytosol]
   Genes: lp_1608 and lp_1609 and lp_1610 and lp_1607

62. Phosphate transport via ABC system, EC 3.6.3.27
   ATP [cytosol] + H2O [cytosol] + Phosphate [extracellular space] -> ADP [cytosol] + H+ [cytosol] + 2 Phosphate [cytosol]
   Genes: lp_0748 and lp_0733 and lp_0749 and lp_0747 and lp_0750

63. L-methionine transport via ABC system
   ATP [cytosol] + H2O [cytosol] + L-Methionine [extracellular space] -> ADP [cytosol] + H+ [cytosol] + L-Methionine [cytosol] + Phosphate [cytosol]
   Genes: (lp_1745 and lp_1744) or (lp_1745 and lp_1744) or (lp_1746 and lp_1744 and lp_1745) or (lp_1745 and lp_1744)

64. Glycine reversible transport via proton symport
   Glycine [extracellular space] + H+ [extracellular space] -> Glycine [cytosol] + H+ [cytosol]
   Genes: lp_0120 or lp_2240

65. Hypoxanthine reversible transport via proton symport
   H+ [extracellular space] + Hypoxanthine [extracellular space] -> H+ [cytosol] + Hypoxanthine [cytosol]
   Genes: lp_2712

66. L leucine reversible transport via proton symport
   H+ [extracellular space] + L-Leucine [extracellular space] <-> H+ [cytosol] + L-Leucine [cytosol]
   Genes: lp_3185

67. L leucine reversible transport via proton symport
   H+ [extracellular space] + L-Leucine [extracellular space] <-> H+ [cytosol] + L-Leucine [cytosol]
   Genes: lp_2213

68. Biotin uptake
   Biotin [extracellular space] + H+ [extracellular space] -> Biotin [cytosol] + H+ [cytosol]
   Genes: lp_0336

69. Ammonia reversible transport
   Ammonium [extracellular space] <-> Ammonium [cytosol]
   Genes: lp_0349

70. D lactate transport via proton symport
   H+ [extracellular space] + D-Lactate [extracellular space] <-> H+ [cytosol] + D-Lactate [cytosol]
   Genes: lp_1814

71. Nickel transport via ABC system, EC 3.6.3.24
   ATP [cytosol] + H2O [cytosol] + Nickel [extracellular space] -> ADP [cytosol] + H+ [cytosol] + Nickel [cytosol] + Phosphate [cytosol]
   Genes: lp_3346

72. Dipeptide transport via ABC system  gly met
   ATP [cytosol] + Gly Met [extracellular space] + H2O [cytosol] -> ADP [cytosol] + Gly Met [cytosol] + H+ [cytosol] + Phosphate [cytosol]
   Genes: lp_0201 and lp_1264 and lp_1263 and lp_1262

73. L-glutamate transport via ABC system, EC 3.6.3.21
   ATP [cytosol] + L-Glutamate [extracellular space] + H2O [cytosol] -> ADP [cytosol] + L-Glutamate [cytosol] + H+ [cytosol] + Phosphate [cytosol]
   Genes: lp_2110

74. Putrescine transport via ABC system, EC 3.6.3.31
   ATP [cytosol] + H2O [cytosol] + Putrescine [extracellular space] -> ADP [cytosol] + H+ [cytosol] + Phosphate [cytosol] + Putrescine [cytosol]
   Genes: lp_0316 and lp_0318 and lp_0317 and lp_0315

75. Mannitol transport via PEP:Pyr PTS
   D-Mannitol [extracellular space] + Phosphoenolpyruvate [cytosol] -> D-Mannitol 1-phosphate [cytosol] + Pyruvate [cytosol]
   Genes: lp_0230 and lp_1274 and lp_0232 and lp_1273

76. Magnesium transport via ABC system, EC 3.6.3.2
   ATP [cytosol] + H2O [cytosol] + Magnesium [extracellular space] -> ADP [cytosol] + H+ [cytosol] + Magnesium [cytosol] + Phosphate [cytosol]
   Genes: lp_2206

77. L valine reversible transport via proton symport
   H+ [extracellular space] + L-Valine [extracellular space] -> H+ [cytosol] + L-Valine [cytosol]
   Genes: lp_3185

78. D galactose transport in via proton symport
   D-Galactose [extracellular space] + H+ [extracellular space] -> D-Galactose [cytosol] + H+ [cytosol]
   Genes: lp_3486

79. L methionine S oxide transport via ABC system
   ATP [cytosol] + H2O [cytosol] + L Methionine S oxide [extracellular space] -> ADP [cytosol] + H+ [cytosol] + L Methionine S oxide [cytosol] + Phosphate [cytosol]
   Genes: lp_3210 or (lp_2351 and lp_2352 and lp_2350)

80. Arbutin transport via PEPPyr PTS
   Arbutin [extracellular space] + Phosphoenolpyruvate [cytosol] -> Arbutin 6-phosphate [cytosol] + Pyruvate [cytosol]
   Genes: lp_3513

81. Ferroxamine transport via ABC system
   ATP [cytosol] + Ferroxamine C25H46FeN6O8 [extracellular space] + H2O [cytosol] -> ADP [cytosol] + Ferroxamine C25H46FeN6O8 [cytosol] + H+ [cytosol] + Phosphate [cytosol]
   Genes: lp_3104 and lp_3105 and lp_3106

82. L histidine reversible transport via proton symport
   H+ [extracellular space] + L-Histidine [extracellular space] -> H+ [cytosol] + L-Histidine [cytosol]
   Genes: lp_1297

83. Dipeptide transport via ABC system  ala glu
   Ala L glu L [extracellular space] + ATP [cytosol] + H2O [cytosol] -> ADP [cytosol] + Ala L glu L [cytosol] + H+ [cytosol] + Phosphate [cytosol]
   Genes: lp_0201 and lp_1264 and lp_1263 and lp_1262

84. Sn-Glycerol 3-phosphate transport via ABC system, EC 3.6.3.20
   ATP [cytosol] + Glycerol 3-phosphate [extracellular space] + H2O [cytosol] -> ADP [cytosol] + Glycerol 3-phosphate [cytosol] + H+ [cytosol] + Phosphate [cytosol]
   Genes: lp_0177 and lp_0176 and lp_0175 and lp_3635

85. Lactose transport via ABC system (import)
   ATP [cytosol] + H2O [cytosol] + Lactose [extracellular space] -> ADP [cytosol] + H+ [cytosol] + Lactose [cytosol] + Phosphate [cytosol]
   Genes: lp_1325 and lp_3642

86. ARGtiDF
   L-Arginine [extracellular space] <-> L-Arginine [cytosol]
   Genes: lp_3278

87. Manganese transport via ABC system, EC 3.6.3.35
   ATP [cytosol] + H2O [cytosol] + Manganese [extracellular space] -> ADP [cytosol] + H+ [cytosol] + Manganese [cytosol] + Phosphate [cytosol]
   Genes: lp_1097 and lp_1095 and lp_1096

88. Cellobiose transport via PEPPyr PTS
   Cellobiose [extracellular space] + Phosphoenolpyruvate [cytosol] -> 6-Phospho-beta-D-glucosyl-(1,4)-D-glucose [cytosol] + Pyruvate [cytosol]
   Genes: (lp_1274 and lp_1273) or (lp_2780 and lp_3009 and lp_3010 and lp_1274 and lp_1273)

89. Choline sulfate transport in via ABC system
   ATP [cytosol] + Choline sulfate [extracellular space] + H2O [cytosol] -> ADP [cytosol] + Choline sulfate [cytosol] + H+ [cytosol] + Phosphate [cytosol]
   Genes: lp_1608 and lp_1609 and lp_1610 and lp_1607

90. Proline betaine transport in via ABC system, EC 3.6.3.32
   ATP [cytosol] + H2O [cytosol] + Proline betaine [extracellular space] -> ADP [cytosol] + H+ [cytosol] + Phosphate [cytosol] + Proline betaine [cytosol]
   Genes: lp_1608 and lp_1609 and lp_1610 and lp_1607

91. Dipeptide transport via ABC system  ala his
   Ala His [extracellular space] + ATP [cytosol] + H2O [cytosol] -> ADP [cytosol] + Ala His [cytosol] + H+ [cytosol] + Phosphate [cytosol]
   Genes: lp_0201 and lp_1264 and lp_1263 and lp_1262

92. Sucrose transport via PEP:Pyr PTS
   Phosphoenolpyruvate [cytosol] + Sucrose [extracellular space] -> Pyruvate [cytosol] + Sucrose 6-phosphate [cytosol]
   Genes: (lp_1274 and lp_3522 and lp_1273) or (lp_1274 and lp_1273)

93. Dipeptide transport via ABC system  ala leu
   Ala Leu [extracellular space] + ATP [cytosol] + H2O [cytosol] -> ADP [cytosol] + Ala Leu [cytosol] + H+ [cytosol] + Phosphate [cytosol]
   Genes: lp_0201 and lp_1264 and lp_1263 and lp_1262

94. Glycine betaine transport via ABC system
   ATP [cytosol] + Glycine betaine [extracellular space] + H2O [cytosol] -> ADP [cytosol] + Glycine betaine [cytosol] + H+ [cytosol] + Phosphate [cytosol]
   Genes: lp_1608 and lp_1609 and lp_1610 and lp_1607

95. Gamma butyrobetaine transport in via ABC system
   ATP [cytosol] + Gamma-butyrobetaine [extracellular space] + H2O [cytosol] -> ADP [cytosol] + Gamma-butyrobetaine [cytosol] + H+ [cytosol] + Phosphate [cytosol]
   Genes: lp_1608 and lp_1609 and lp_1610 and lp_1607

96. Copper export via ATPase, EC 3.6.3.-, 3.6.3.4
   ATP [cytosol] + Copper [cytosol] + H2O [cytosol] -> ADP [cytosol] + Copper [extracellular space] + H+ [cytosol] + Phosphate [cytosol]
   Genes: lp_3055

97. Deoxyribose transport via ABC system
   ATP [cytosol] + Deoxyribose [extracellular space] + H2O [cytosol] -> ADP [cytosol] + Deoxyribose [cytosol] + H+ [cytosol] + Phosphate [cytosol]
   Genes: lp_3659 and lp_2542 and lp_3661

98. Dipeptide transport via ABC system  ala asp
   Ala L asp L [extracellular space] + ATP [cytosol] + H2O [cytosol] -> ADP [cytosol] + Ala L asp L [cytosol] + H+ [cytosol] + Phosphate [cytosol]
   Genes: lp_0201 and lp_1264 and lp_1263 and lp_1262

99. Choline transport via ABC system
   ATP [cytosol] + Choline [extracellular space] + H2O [cytosol] -> ADP [cytosol] + Choline [cytosol] + H+ [cytosol] + Phosphate [cytosol]
   Genes: lp_1608 and lp_1609 and lp_1610 and lp_1607

100. Choline transport via proton symport
   Choline [extracellular space] + H+ [extracellular space] <-> Choline [cytosol] + H+ [cytosol]
   Genes: lp_3324

101. D-serine transport via proton symport
   H+ [extracellular space] + D-Serine [extracellular space] <-> H+ [cytosol] + D-Serine [cytosol]
   Genes: lp_3339

102. Inositol transport in via proton symport
   H+ [extracellular space] + Myo-Inositol [extracellular space] -> H+ [cytosol] + Myo-Inositol [cytosol]
   Genes: lp_3611 or lp_3596

103. Mercury transport
   Mercury charged 2 Hg [extracellular space] <-> Mercury charged 2 Hg [cytosol]
   Genes: lp_3442

104. Cadminum transport out via antiport
   Cadmium [cytosol] + H+ [extracellular space] + Potassium [extracellular space] -> Cadmium [extracellular space] + H+ [cytosol] + Potassium [cytosol]
   Genes: lp_3288

105. D sorbitol transport in via proton symport
   H+ [extracellular space] + D-Sorbitol [extracellular space] -> H+ [cytosol] + D-Sorbitol [cytosol]
   Genes: lp_0331

106. Ecotine transport in via ABC system
   ATP [cytosol] + Ectoine [extracellular space] + H2O [cytosol] -> ADP [cytosol] + Ectoine [cytosol] + H+ [cytosol] + Phosphate [cytosol]
   Genes: lp_1608 and lp_1609 and lp_1610 and lp_1607

107. Acetoin efflux  via ABC system
   R Acetoin [cytosol] + ATP [cytosol] + H2O [cytosol] -> R Acetoin [extracellular space] + ADP [cytosol] + H+ [cytosol] + Phosphate [cytosol]
   Genes: lp_1958 and lp_2739

108. Acetoin transport via ABC system
   R Acetoin [extracellular space] + ATP [cytosol] + H2O [cytosol] -> R Acetoin [cytosol] + ADP [cytosol] + H+ [cytosol] + Phosphate [cytosol]
   Genes: lp_1958 and lp_2739

109. D ribose transport out via ABC system
   ATP [cytosol] + H2O [cytosol] + D-Ribose [cytosol] -> ADP [cytosol] + H+ [cytosol] + Phosphate [cytosol] + D-Ribose [extracellular space]
   Genes: lp_3659 and lp_2542 and lp_3661

110. D-ribose transport via ABC system, EC 3.6.3.17
   ATP [cytosol] + H2O [cytosol] + D-Ribose [extracellular space] -> ADP [cytosol] + H+ [cytosol] + Phosphate [cytosol] + D-Ribose [cytosol]
   Genes: lp_3659 and lp_2542 and lp_3661

111. L lysine transport out via proton antiport reversible
   H+ [extracellular space] + L-Lysine [cytosol] <-> H+ [cytosol] + L-Lysine [extracellular space]
   Genes: lp_1409

112. L lysine reversible transport via proton symport
   H+ [extracellular space] + L-Lysine [extracellular space] <-> H+ [cytosol] + L-Lysine [cytosol]
   Genes: lp_1008

113. LYStiDF
   L-Lysine [extracellular space] <-> L-Lysine [cytosol]
   Genes: lp_3278

114. L LACt3
   H+ [extracellular space] + L-Lactate [cytosol] -> H+ [cytosol] + L-Lactate [extracellular space]
   Genes: lp_3082

115. L lactate reversible transport via proton symport
   H+ [extracellular space] + L-Lactate [extracellular space] <-> H+ [cytosol] + L-Lactate [cytosol]
   Genes: lp_2514

Genes: lp_3436, lp_0372, lp_1274, lp_1273, lp_0576, lp_0575, lp_0577, lp_3563, lp_3210, lp_2351, lp_2352, lp_2350, lp_2608, lp_0120, lp_2240, lp_2177, lp_2176, lp_3513, lp_1326, lp_0192, lp_0815, lp_0902, lp_0201, lp_1264, lp_1263, lp_1262, lp_3339, lp_1958, lp_2739, lp_1302, lp_1608, lp_1609, lp_1610, lp_1607, lp_0567, lp_3103, lp_3104, lp_3106, lp_3105, lp_0802, lp_0803, lp_0275, lp_3204, lp_2710, lp_3659, lp_2542, lp_3661, lp_3278, lp_1102, lp_1466, lp_0068, lp_0713, lp_0714, lp_0177, lp_0176, lp_0175, lp_3635, lp_2097, lp_0770, lp_1249, lp_1409, lp_2712, lp_0148, lp_0149, lp_0218, lp_1073, lp_1075, lp_1481, lp_1887, lp_0264, lp_3082, lp_1008, lp_3288, lp_2531, lp_3185, lp_2213, lp_2371, lp_0748, lp_0733, lp_0749, lp_0747, lp_0750, lp_1745, lp_1744, lp_1746, lp_0336, lp_0349, lp_1814, lp_3346, lp_2110, lp_0316, lp_0318, lp_0317, lp_0315, lp_2514, lp_0230, lp_0232, lp_2206, lp_3486, lp_1297, lp_1325, lp_3642, lp_1097, lp_1095, lp_1096, lp_2780, lp_3009, lp_3010, lp_3522, lp_3055, lp_3611, lp_3596, lp_3324, lp_3442, lp_0331